One subsystem of GCA_010120595.1 (dienerlab/2026_strain_course), a genome-scale metabolic model of an organism or community that the file does not name: 3 reactions and 1 gene.

- H+ + NADH + Maleylacetate -> NAD + 3-Oxoadipate in the cytosol. 3-oxoadipate:NAD+ oxidoreductase (EC 1.3.1.32), encoded by CP038020_1_1807. KEGG R02988; MetaNetX MNXR107871.
- H+ + NADPH + Maleylacetate -> NADP + 3-Oxoadipate in the cytosol. 3-oxoadipate:NADP+ oxidoreductase (EC 1.3.1.32), encoded by CP038020_1_1807. KEGG R02989; MetaNetX MNXR107872.
- H+ + NADH + 5-Methylmaleylacetate -> NAD + 2-Methyl-3-oxoadipate in the cytosol. maleylacetate reductase (EC 1.3.1.32), encoded by CP038020_1_1807.

Subsystem: 4,5-dichlorocatechol degradation